# ABC transporters - Sphingobium sp. WTD-1
KEGG pathway spwt02010
Organism: Sphingobium sp. WTD-1 (Prokaryotes > Bacteria > Alphaproteobacteria > Sphingobium)
Derived from the reference map by orthology, which does not show that the pathway is active here.
Only part of this genome's gene assignments is listed here.
Class: Environmental Information Processing > Membrane transport

Interactions and regulation (reference wiring, genes placed by orthology):
Orthophosphate is linked to the complex of pstA + pstC (relation type not given).
Molybdate is linked to modA (relation type not given).
Lipopolysaccharide is linked to the complex of lptB + lptG + lptF (relation type not given).
Heme is linked to ccmA (relation type not given).

Genes:
modA (N6H05_24195): molybdate transport system substrate-binding protein [K02020]
pstC (N6H05_11050): phosphate transport system permease protein [K02037]
pstA (N6H05_11045): phosphate transport system permease protein [K02038]
ccmA (N6H05_12250): heme exporter protein A [K02193; EC 7.6.2.5]
lptB (N6H05_01370): lipopolysaccharide export system ATP-binding protein [K06861; EC 7.5.2.5]
lptB (N6H05_17480): lipopolysaccharide export system ATP-binding protein [K06861; EC 7.5.2.5]
lptF (N6H05_11295): lipopolysaccharide export system permease protein [K07091]
ftsE (N6H05_06375): cell division transport system ATP-binding protein [K09812]
lptG (N6H05_11290): lipopolysaccharide export system permease protein [K11720]
N6H05_19130: ATP-binding cassette domain-containing protein [K16012]
